Nitrogen metabolism in an organism or community that the file does not name
Subsystem of NP_bin_55_pep (JianfengLiu1/Biohydrogen_GEMs_iMeta), a genome-scale metabolic model of an organism or community that the file does not name. It holds 4 reactions and 5 genes.
The model file names no subsystems; reactions are grouped by the subsystem or pathway that their identifiers have in BiGG, VMH, KEGG or MetaCyc, so a group may be only a fragment of its pathway.

1. Carbamate kinase (CBMKr), EC 2.7.2.2
   ATP + CO2 + Ammonium <=> ADP + Carbamoyl phosphate + 2 H+  (cytosol)
   Genes: NP_bin_55_GM000311
   Rhea 10152, 10153; KEGG R00150; MetaNetX MNXR96482

2. Glutamate dehydrogenase (NAD) (GDH1), EC 1.4.1.2, 1.4.1.3, 1.4.1.4
   L-Glutamate + H2O + NAD+ <=> 2-Oxoglutarate + 2 H+ + NADH + Ammonia  (cytosol)
   Genes: NP_bin_55_GM001025
   Rhea 15133, 15134; KEGG R00243; MetaNetX MNXR100085

3. Nitrite Reductase (Ubiquinole-8, periplasm) (NTRIR3pp)
   2 H+ [periplasm] + Nitrite [periplasm] + 3 Ubiquinol-8 [cytosol] => 2 H2O [periplasm] + Ammonium [periplasm] + 3 Ubiquinone-8 [cytosol]
   Genes: NP_bin_55_GM000213 and NP_bin_55_GM000623
   Rhea 29155, 29156; MetaNetX MNXR102064

4. Nitrite Reductase (Menaquinole-8, periplasm) (NTRIR4pp)
   2 H+ [periplasm] + 3 Menaquinol 8 [cytosol] + Nitrite [periplasm] => 2 H2O [periplasm] + 3 Menaquinone 8 [cytosol] + Ammonium [periplasm]
   Genes: NP_bin_55_GM000214 or (NP_bin_55_GM000213 and NP_bin_55_GM000623)
   Rhea 29163, 29164; MetaNetX MNXR102065

Genes: NP_bin_55_GM000311, NP_bin_55_GM001025, NP_bin_55_GM000213, NP_bin_55_GM000623, NP_bin_55_GM000214